One subsystem of SRR9274659.asm1 (Gibbons-Lab/2021_microbiome_course_data), a genome-scale metabolic model of an organism or community that the file does not name: 7 reactions and 9 genes.
The model file names no subsystems; reactions are grouped by the subsystem or pathway that their identifiers have in BiGG, VMH, KEGG or MetaCyc, so a group may be only a fragment of its pathway.

1. Aminoacetone:oxygen oxidoreductase(deaminating)(flavin-containing), EC 1.4.3.21, 1.4.3.4, 1.4.3.6
   Aminoacetone + H2O + O2 => Hydrogen peroxide + Methylglyoxal + Ammonium  (cytosol)
   Rhea 28186, 28187; KEGG R02529; MetaNetX MNXR95149

2. Aldose reductase (methylglyoxal), EC 1.1.1.-
   H+ + Methylglyoxal + NADPH => Acetol cytosol + NADP+  (cytosol)
   Genes: k141_17_466 or k141_24_113 or k141_39_103 or k141_4_88 or k141_9_187
   Rhea 27986, 27987; KEGG R02528; MetaNetX MNXR95788

3. D-Lactaldehyde:NAD+ 1-oxidoreductase, EC 1.1.1.78, 1.1.1.79
   H+ + Methylglyoxal + NADH => D-Lactaldehyde + NAD+  (cytosol)
   Genes: k141_17_466 or k141_39_103
   Rhea 24528, 24529; KEGG R02527; MetaNetX MNXR101008

4. Lacaldehyde reductase (R-propane-1,2-diol forming), EC 1.1.1.77
   H+ + D-Lactaldehyde + NADH <=> (R)-Propane-1,2-diol + NAD+  (cytosol)
   Genes: k141_17_446 or k141_39_103
   Rhea 23872, 23873; KEGG R03080; MetaNetX MNXR95713

5. Lactoylglutathione lyase, EC 4.4.1.5
   Reduced glutathione + Methylglyoxal => (R)-S-Lactoylglutathione  (cytosol)
   Genes: k141_39_262
   Rhea 19069, 19070; KEGG R02530; MetaNetX MNXR100355

6. Hydroxyacylglutathione hydrolase, EC 3.1.2.6
   H2O + (R)-S-Lactoylglutathione => Reduced glutathione + H+ + D-Lactate  (cytosol)
   Genes: k141_4_62
   Rhea 25245, 25246; KEGG R01736; MetaNetX MNXR100353

7. Methylglyoxal synthase, EC 4.2.3.3
   Dihydroxyacetone phosphate => Methylglyoxal + Phosphate  (cytosol)
   Genes: k141_38_47 (can also be spontaneous)
   Rhea 17937, 17938; KEGG R01016; MetaNetX MNXR101551

Subsystem: Methylglyoxal Metabolism